Degradation of aromatic compounds - Streptomyces albus
KEGG pathway sals01220
Organism: Streptomyces albus (Prokaryotes > Bacteria > Actinomycetota > Streptomyces)
Projected from a reference pathway through KEGG orthologs, so not all of it need apply to this organism.
Class: Pathway map

Reactions:
2-Hydroxymuconate <=> gamma-Oxalocrotonate (R03966, EC 5.3.2.6). Catalysed by 4-oxalocrotonate tautomerase: SLNWT_4692.
2-Hydroxy-2,4-pentadienoate => 4-Hydroxy-2-oxopentanoate. 2-Hydroxy-2,4-pentadienoate + H2O <=> 4-Hydroxy-2-oxopentanoate (R02601, EC 4.2.1.80). Catalysed by 2-keto-4-pentenoate hydratase: SLNWT_6913.
4-Hydroxy-2-oxopentanoate => Pyruvate + Acetaldehyde. Acetaldehyde + Pyruvate <=> 4-Hydroxy-2-oxopentanoate (R00750, EC 4.1.3.39). Catalysed by 4-hydroxy 2-oxovalerate aldolase: SLNWT_0147, SLNWT_5105, SLNWT_6915.
Acetaldehyde => Acetyl-CoA. Acetaldehyde + CoA + NAD+ <=> Acetyl-CoA + NADH + H+ (R00228, EC 1.2.1.10). Catalysed by acetaldehyde dehydrogenase: SLNWT_0148, SLNWT_6914.
2-Hydroxy-5-methyl-cis,cis-muconate <=> 2-Oxo-5-methyl-cis-muconate (R05389, EC 5.3.2.6). Catalysed by 4-oxalocrotonate tautomerase: SLNWT_4692.
trans-Cinnamate => cis-3-(3-Carboxyethenyl)-3,5-cyclohexadiene-1,2-diol. trans-Cinnamate + Oxygen + NADH + H+ <=> cis-3-(3-Carboxyethenyl)-3,5-cyclohexadiene-1,2-diol + NAD+ (R06783, EC 1.14.12.19). Catalysed by 3-phenylpropionate/trans-cinnamate dioxygenase ferredoxin reductase component: SLNWT_0025, SLNWT_0906, SLNWT_5405, SLNWT_5777, SLNWT_6894, SLNWT_6903; 3-phenylpropionate/trans-cinnamate dioxygenase ferredoxin component: SLNWT_1475, SLNWT_5979.
4-Methylbenzyl alcohol => p-Tolualdehyde. 4-Methylbenzyl alcohol + NAD+ <=> p-Tolualdehyde + NADH + H+ (R05282, EC 1.1.1.90). Catalysed by aryl-alcohol dehydrogenase: SLNWT_6892.
2-Methylbenzyl alcohol => 2-Methylbenzaldehyde. 2-Methylbenzyl alcohol + NAD+ <=> 2-Methylbenzaldehyde + NADH + H+ (R05348, EC 1.1.1.90). Catalysed by aryl-alcohol dehydrogenase: SLNWT_6892.
3-Methylbenzyl alcohol => 3-Methylbenzaldehyde. 3-Methylbenzyl alcohol + NAD+ <=> 3-Methylbenzaldehyde + NADH + H+ (R05347, EC 1.1.1.90). Catalysed by aryl-alcohol dehydrogenase: SLNWT_6892.
p-Cumate => cis-2,3-Dihydroxy-2,3-dihydro-p-cumate. p-Cumate + Oxygen + NADH + H+ <=> cis-2,3-Dihydroxy-2,3-dihydro-p-cumate + NAD+ (R05247, EC 1.14.12.25). Catalysed by p-cumate 2,3-dioxygenase subunit alpha: SLNWT_6907; p-cumate 2,3-dioxygenase subunit beta: SLNWT_6906; p-cumate 2,3-dioxygenase ferredoxin component: SLNWT_6905.
cis-2,3-Dihydroxy-2,3-dihydro-p-cumate => 2,3-Dihydroxy-p-cumate. cis-2,3-Dihydroxy-2,3-dihydro-p-cumate + NAD+ <=> 2,3-Dihydroxy-p-cumate + NADH + H+ (R05240, EC 1.3.1.58). Catalysed by 2,3-dihydroxy-2,3-dihydro-p-cumate dehydrogenase: SLNWT_6904.
2-Oxo-2,3-dihydrofuran-5-acetate => 3-Oxoadipate. 2-Oxo-2,3-dihydrofuran-5-acetate + H2O <=> 3-Oxoadipate (R02991, EC 3.1.1.24). Catalysed by 3-oxoadipate enol-lactonase: SLNWT_3490; 3-oxoadipate enol-lactonase / 4-carboxymuconolactone decarboxylase: SLNWT_0031, SLNWT_0514.
Benzyl alcohol => Benzaldehyde. Benzyl alcohol + NAD+ <=> Benzaldehyde + NADH + H+ (R01763, EC 1.1.1.90). Catalysed by aryl-alcohol dehydrogenase: SLNWT_6892.
2-Hydroxycyclohexane-1-carbonyl-CoA => 2-Oxocyclohexane-1-carbonyl-CoA. 2-Hydroxycyclohexane-1-carbonyl-CoA + NAD+ <=> 2-Oxocyclohexane-1-carbonyl-CoA + NADH + H+ (R05582, EC 1.1.1.-). Catalysed by 2-hydroxycyclohexanecarboxyl-CoA dehydrogenase: SLNWT_0057, SLNWT_6941.
2-Oxocyclohexane-1-carbonyl-CoA => Pimeloyl-CoA. 2-Oxocyclohexane-1-carbonyl-CoA + H2O <=> Pimeloyl-CoA (R05592, EC 3.1.2.-). Catalysed by 2-ketocyclohexanecarboxyl-CoA hydrolase: SLNWT_6928.
3,4-Dihydroxybenzoate => 3-Carboxy-cis,cis-muconate. 3,4-Dihydroxybenzoate + Oxygen <=> 3-Carboxy-cis,cis-muconate (R01631, EC 1.13.11.3). Catalysed by protocatechuate 3,4-dioxygenase, alpha subunit: SLNWT_0033; protocatechuate 3,4-dioxygenase, beta subunit: SLNWT_0034.
3-Carboxy-cis,cis-muconate => 2-Carboxy-2,5-dihydro-5-oxofuran-2-acetate. 2-Carboxy-2,5-dihydro-5-oxofuran-2-acetate <=> 3-Carboxy-cis,cis-muconate (R03307, EC 5.5.1.2). Catalysed by 3-carboxy-cis,cis-muconate cycloisomerase: SLNWT_0032.
2-Carboxy-2,5-dihydro-5-oxofuran-2-acetate => 2-Oxo-2,3-dihydrofuran-5-acetate. 2-Carboxy-2,5-dihydro-5-oxofuran-2-acetate <=> 2-Oxo-2,3-dihydrofuran-5-acetate + CO2 (R03470, EC 4.1.1.44). Catalysed by 3-oxoadipate enol-lactonase / 4-carboxymuconolactone decarboxylase: SLNWT_0031, SLNWT_0514.
4-Hydroxybenzoate => 3,4-Dihydroxybenzoate. 4-Hydroxybenzoate + Oxygen + NADPH + H+ <=> 3,4-Dihydroxybenzoate + NADP+ + H2O (R01298, EC 1.14.13.2). Catalysed by p-hydroxybenzoate 3-monooxygenase: SLNWT_0030, SLNWT_0892.
Phenol => 4-Hydroxybenzoate. 4-Hydroxybenzoate <=> Phenol + CO2 (R01238, EC 4.1.1.61). Catalysed by flavin prenyltransferase: SLNWT_2739.
Adipate semialdehyde => Adipate. Adipate semialdehyde + NADP+ + H2O <=> Adipate + NADPH + H+ (R05099, EC 1.2.1.4). Catalysed by NADP-dependent aldehyde dehydrogenase: SLNWT_3889, SLNWT_5169.
Phenylpropanoate => cis-3-(Carboxy-ethyl)-3,5-cyclo-hexadiene-1,2-diol. Phenylpropanoate + Oxygen + NADH + H+ <=> cis-3-(Carboxy-ethyl)-3,5-cyclo-hexadiene-1,2-diol + NAD+ (R06782, EC 1.14.12.19). Catalysed by 3-phenylpropionate/trans-cinnamate dioxygenase ferredoxin reductase component: SLNWT_0025, SLNWT_0906, SLNWT_5405, SLNWT_5777, SLNWT_6894, SLNWT_6903; 3-phenylpropionate/trans-cinnamate dioxygenase ferredoxin component: SLNWT_1475, SLNWT_5979.
1-Hydroxymethylnaphthalene => 1-Naphthaldehyde. 1-Hydroxymethylnaphthalene + NAD+ <=> 1-Naphthaldehyde + NADH + H+ (R06917, EC 1.1.1.1). Catalysed by S-(hydroxymethyl)glutathione dehydrogenase / alcohol dehydrogenase: SLNWT_6186.
(2-Naphthyl)methanol => 2-Naphthaldehyde. (2-Naphthyl)methanol + NAD+ <=> 2-Naphthaldehyde + NADH + H+ (R06927, EC 1.1.1.1). Catalysed by S-(hydroxymethyl)glutathione dehydrogenase / alcohol dehydrogenase: SLNWT_6186.
